De Novo Triacylglycerol Biosynthesis TG(10:0/8:0/i-16:0) (SMP0101453, PW102493)

Organism: Mus musculus
Category: Metabolic
Propagated by homology from PW032813

Reactions and transport
1. NADH + Dihydroxyacetone phosphate + Hydrogen Ion => NAD + Glycerol 3-phosphate; enzyme: Glycerol-3-phosphate dehydrogenase [NAD(+)], cytoplasmic (Gpd1)
2. Decanoyl-CoA + Glycerol 3-phosphate => Coenzyme A + LPA(10:0/0:0); enzyme: Glycerol-3-phosphate acyltransferase 1, mitochondrial (Gpam)
3. Transport: LPA(10:0/0:0) [Mitochondrial Outer Membrane] => LPA(10:0/0:0) [Endoplasmic Reticulum Membrane]
4. LPA(10:0/0:0) + Octanoyl-CoA => Coenzyme A + PA(10:0/8:0); enzyme: 1-acyl-sn-glycerol-3-phosphate acyltransferase beta (Agpat2)
5. Water + PA(10:0/8:0) => DG(10:0/8:0/0:0) + Phosphate; enzyme: Phosphatidate phosphatase LPIN1 (Lpin1)
6. Isohexadecanoyl-CoA + DG(10:0/8:0/0:0) => Coenzyme A + TG(10:0/8:0/i-16:0); enzyme: Diacylglycerol O-acyltransferase 1 (Dgat1)

Linked pathways
Glycolysis via Dihydroxyacetone phosphate

Proteins
Diacylglycerol O-acyltransferase 1 (Dgat1, Q9Z2A7); Glycerol-3-phosphate acyltransferase 1, mitochondrial (Gpam, Q61586); Phosphatidate phosphatase LPIN1 (Lpin1, Q91ZP3); 1-acyl-sn-glycerol-3-phosphate acyltransferase beta (Agpat2, Q8K3K7); Glycerol-3-phosphate dehydrogenase [NAD(+)], cytoplasmic (Gpd1, P13707)

Metabolites
Coenzyme A; DG(10:0/8:0/0:0); Decanoyl-CoA; Dihydroxyacetone phosphate; Glycerol 3-phosphate; Hydrogen Ion; Isohexadecanoyl-CoA; LPA(10:0/0:0); NAD; NADH; Octanoyl-CoA; PA(10:0/8:0); Phosphate; TG(10:0/8:0/i-16:0); Water

Summary
A triglyceride (TG, triacylglycerol, TAG, or triacylglyceride) is an ester derived from glycerol and three fatty acids. Triglycerides are the main constituents of body fat in humans and other animals, as well as vegetable fat. They are also present in the blood to enable the bidirectional transference of adipose fat and blood glucose from the liver, and are a major component of human skin oils (Wikipedia). De novo biosynthesis of triglycerides is also known as the phosphatidic acid pathway, and it is mainly associated with the liver and adipose tissue. All membrane-localized enzymes are coloured dark green in the image. First, dihydroxyacetone phosphate (or glycerone phosphate) from glycolysis is used by the cytosolic enzyme glycerol-3-phosphate dehydrogenase [NAD(+)] to synthesize sn-glycerol 3-phosphate. Second, the mitochondrial outer membrane enzyme glycerol-3-phosphate acyltransferase esterifies an acyl-group to the sn-1 position of sn-glycerol 3-phosphate to form 1-acyl-sn-glycerol 3-phosphate (lysophosphatidic acid or LPA). The next three steps are localized to the endoplasmic reticulum membrane. The enzyme 1-acyl-sn-glycerol-3-phosphate acyltransferase converts LPA into phosphatidic acid (1,2-diacyl-sn-glycerol 3-phosphate) by esterifying an acyl-group to the sn-2 position of the glycerol backbone. Next, magnesium-dependent phosphatidate phosphatase catalyzes the conversion of phosphatidic acid into diacylglycerol. Last, the enzyme diacylglycerol O-acyltransferase synthesizes triacylglycerol from diacylglycerol and a fatty acyl-CoA.

References
PMID 8944226